Vitamin B6 metabolism in an organism or community that the file does not name
Subsystem of TBhypo3838_SEED_model (celawson87/reverseEcology), a genome-scale metabolic model of an organism or community that the file does not name. It holds 3 reactions and 2 genes.
The model file names no subsystems; reactions are grouped by the subsystem or pathway that their identifiers have in BiGG, VMH, KEGG or MetaCyc, so a group may be only a fragment of its pathway.

1. rxn05144 (rxn05144_c0)
   D-Ribulose5-phosphate + Glyceraldehyde3-phosphate + L-Glutamine → 2 H+ + Pyridoxal phosphate + Phosphate + 3 H2O + L-Glutamate  (cytosol_0)
   Genes: TBhypo3838_CDS_385

2. D-erythrose 4-phosphate:NAD+ oxidoreductase (rxn01331_c0), EC 1.2.1.72
   D-Erythrose4-phosphate + H2O + NAD → 2 H+ + NADH + 4-Phosphoerythronate  (cytosol_0)
   Genes: TBhypo3838_CDS_462

3. rxn05116 (rxn05116_c0)
   H+ + 2-Amino-3-oxo-4-phosphonooxybutyrate → CO2 + 3-Amino-2-oxopropyl phosphate  (cytosol_0)
   Genes: unknown gene